# DNA replication - Staphylococcus aureus subsp. aureus MW2 (CA-MRSA)
KEGG pathway sam03030
Organism: Staphylococcus aureus subsp. aureus MW2 (CA-MRSA) (Prokaryotes > Bacteria > Bacilli > Staphylococcus)
Genes are placed on KEGG's reference pathway by orthology. The organism may not use every step.
Class: Genetic Information Processing > Replication and repair

## Genes
- ORFID:MW1835 (MW1835): hypothetical protein, similar to DNA polymerase III, alpha chain PolC type [K02342; EC 2.7.7.7]
- dnaE (MW1646): DNA POLYMERASE III ALPHA SUBUNIT [K02337; EC 2.7.7.7]
- polC (MW1147): DNA polymerase III alpha chain PolC-type [K03763; EC 2.7.7.7]
- dnaX (MW0433): DNA polymerase III gamma and tau subunits [K02343; EC 2.7.7.7]
- holB (MW0439): probable DNA polymerase III delta prime subunit [K02341; EC 2.7.7.7]
- MW1538: conserved hypothetical protein [K02340; EC 2.7.7.7]
- dnaN (MW0002): DNA polymerase III beta chain [K02338; EC 2.7.7.7]
- dnaC (MW0016): replicative DNA helicase [K02314; EC 5.6.2.3]
- dnaG (MW1514): DNA primase [K02316; EC 2.7.7.101]
- ssb (MW0342): single-strand DNA-binding protein of phage phi Sa 2mw [K03111]
- MW1921: single-strand DNA-binding protein [K03111]
- ORFID:MW2021 (MW2021): hypothetical protein, similar to single strand DNA binding protein [K03111]
- ORFID:MW1323 (MW1323): hypothetical protein, similar to cell wall enzyme EbsB [K03469; EC 3.1.26.4]
- rnhB (MW1127): RNase HII [K03470; EC 3.1.26.4]
- ORFID:MW1023 (MW1023): hypothetical protein, similar to ribonuclease HIII [K03471; EC 3.1.26.4]
- polA (MW1633): DNA polymerase I [K02335; EC 2.7.7.7]
- lig (MW1845): DNA ligase [K01972; EC 6.5.1.2]
